One subsystem of lane122s000599_bin.1.p (franciscozorrilla/soil_auxo), a genome-scale metabolic model of an organism or community that the file does not name: 21 reactions and 6 genes.
The model file names no subsystems; reactions are grouped by the subsystem or pathway that their identifiers have in BiGG, VMH, KEGG or MetaCyc, so a group may be only a fragment of its pathway.

1. Fatty-acid-CoA ligase (tetradecenoate transport via vectoral Co-A coupling)
   ATP [cytosol] + CoA [cytosol] + H+ [periplasm] + Tetradecenoate (n-C14:1) [periplasm] → AMP [cytosol] + H+ [cytosol] + Diphosphate [cytosol] + Tetradecenoyl-CoA (n-C14:1CoA) [cytosol]

2. Fatty-acid-CoA thioesterase (tetradecenoate)
   H2O + Tetradecenoyl-CoA (n-C14:1CoA) → CoA + H+ + Tetradecenoate (n-C14:1)  (cytosol)

3. Fatty-acid-CoA ligase (hexadecenoate transport via vectoral Co-A coupling)
   ATP [cytosol] + CoA [cytosol] + H+ [periplasm] + Hexadecenoate (n-C16:1) [periplasm] → AMP [cytosol] + H+ [cytosol] + Hexadecenoyl-CoA (n-C16:1CoA) [cytosol] + Diphosphate [cytosol]

4. Fatty-acid-CoA thioesterase (hexadecenoate)
   H2O + Hexadecenoyl-CoA (n-C16:1CoA) → CoA + H+ + Hexadecenoate (n-C16:1)  (cytosol)

5. Glucosamine-1-phosphate N-acetyltransferase, EC 2.3.1.157, 2.3.1.4
   Acetyl-CoA + D-Glucosamine 1-phosphate → N-Acetyl-D-glucosamine 1-phosphate + CoA + H+  (cytosol)
   Genes: NODE_71_length_6745_cov_1_978104_8

6. UDP-N-acetylglucosamine diphosphorylase, EC 2.7.7.23
   N-Acetyl-D-glucosamine 1-phosphate + H+ + UTP → Diphosphate + UDP-N-acetyl-D-glucosamine  (cytosol)
   Genes: NODE_71_length_6745_cov_1_978104_8

7. UDP-N-acetylglucosamine-N-acetylmuramyl-(pentapeptide)pyrophosphoryl-undecaprenol N-acetylglucosamine transferase, EC 2.4.1.227
   UDP-N-acetyl-D-glucosamine + Undecaprenyl-diphospho-N-acetylmuramoyl-L-alanyl-D-glutamyl-meso-2,6-diaminopimeloyl-D-alanyl-D-alanine → H+ + Undecaprenyl-diphospho-N-acetylmuramoyl-(N-acetylglucosamine)-L-ala-D-glu-meso-2,6-diaminopimeloyl-D-ala-D-ala + UDP  (cytosol)
   Genes: NODE_6_length_20185_cov_2_728466_9

8. Glutamine-fructose-6-phosphate transaminase, EC 2.6.1.16
   D-Fructose 6-phosphate + L-Glutamine → D-Glucosamine 6-phosphate + L-Glutamate  (cytosol)
   Genes: NODE_96_length_4997_cov_2_624593_2

9. Phosphoglucosamine mutase, EC 5.4.2.10
   D-Glucosamine 1-phosphate ⇌ D-Glucosamine 6-phosphate  (cytosol)
   Genes: NODE_39_length_10443_cov_3_057689_8

10. Glutamate racemase, EC 5.1.1.3
   D-Glutamate ⇌ L-Glutamate  (cytosol)
   Genes: NODE_52_length_7944_cov_2_550909_9

11. Undecaprenyl phosphate transport (external to cytoplasm)
   Undecaprenyl phosphate [extracellular space] → Undecaprenyl phosphate [cytosol]

12. Phospho-N-acetylmuramoyl-pentapeptide-transferase (meso-2,6-diaminopimelate), EC 2.7.8.13
   Undecaprenyl phosphate + UDP-N-acetylmuramoyl-L-alanyl-D-glutamyl-meso-2,6-diaminopimeloyl-D-alanyl-D-alanine → Undecaprenyl-diphospho-N-acetylmuramoyl-L-alanyl-D-glutamyl-meso-2,6-diaminopimeloyl-D-alanyl-D-alanine + UMP  (cytosol)

13. D-alanine-D-alanine ligase (reversible), EC 6.3.2.4
   2 D-Alanine + ATP ⇌ ADP + D-Alanyl-D-alanine + H+ + Phosphate  (cytosol)

14. UDP-N-acetylmuramoyl-L-alanyl-D-glutamyl-meso-2,6-diaminopimeloyl-D-alanyl-D-alanine synthetase, EC 6.3.2.10
   D-Alanyl-D-alanine + ATP + UDP-N-acetylmuramoyl-L-alanyl-D-gamma-glutamyl-meso-2,6-diaminopimelate → ADP + H+ + Phosphate + UDP-N-acetylmuramoyl-L-alanyl-D-glutamyl-meso-2,6-diaminopimeloyl-D-alanyl-D-alanine  (cytosol)

15. UDP-N-acetylmuramoyl-L-alanine synthetase, EC 6.3.2.8
   L-Alanine + ATP + UDP-N-acetylmuramate → ADP + H+ + Phosphate + UDP-N-acetylmuramoyl-L-alanine  (cytosol)

16. UDP-N-acetylmuramoyl-L-alanyl-D-glutamate synthetase, EC 6.3.2.9
   ATP + D-Glutamate + UDP-N-acetylmuramoyl-L-alanine → ADP + H+ + Phosphate + UDP-N-acetylmuramoyl-L-alanyl-D-glutamate  (cytosol)

17. UDP-N-acetylmuramoyl-L-alanyl-D-glutamyl-meso-2,6-diaminopimelate synthetase, EC 6.3.2.13
   Meso-2,6-Diaminoheptanedioate + ATP + UDP-N-acetylmuramoyl-L-alanyl-D-glutamate → ADP + H+ + Phosphate + UDP-N-acetylmuramoyl-L-alanyl-D-gamma-glutamyl-meso-2,6-diaminopimelate  (cytosol)

18. Undecaprenyl-diphosphatase
   H2O + Undecaprenyl diphosphate → H+ + Phosphate + Undecaprenyl phosphate  (cytosol)

19. GDP-mannose mannosyl hydrolase
   GDP-D-mannose + H2O → GDP + H+ + D-Mannose  (cytosol)

20. GDP-mannose phyrophosphatase, EC 3.6.1.-, 3.6.1.21
   GDP-D-mannose + H2O → GMP + 2 H+ + D-Mannose 1-phosphate  (cytosol)

21. Mannose-1-phosphate guanylyltransferase (GDP), EC 2.7.7.22
   GDP + H+ + D-Mannose 1-phosphate → GDP-D-mannose + Phosphate  (cytosol)
   Genes: NODE_64_length_7026_cov_2_012520_5

Subsystem: Cell Envelope Biosynthesis